Pathway: Homologous recombination - Streptococcus pneumoniae INV104 (serotype 1)
KEGG pathway sni03440
Organism: Streptococcus pneumoniae INV104 (serotype 1) (Prokaryotes > Bacteria > Bacilli > Streptococcus)
Genes are placed on KEGG's reference pathway by orthology. The organism may not use every step.
Class: Genetic Information Processing > Replication and repair

[Genes]
  INV104_05100: putative phosphoesterase [K07462; EC 3.1.-.-]
  INV104_16450: putative single stranded DNA-binding protein [K03111]
  ssb (INV104_13120): single strand binding protein (SSB) [K03111]
  recF (INV104_19280): DNA replication and repair protein RecF [K03629]
  recO (INV104_00300): DNA repair protein RecO [K03584]
  recR (INV104_14230): recombination protein RecR [K06187]
  recA (INV104_16720): RecA recombinase (recombinase A) [K03553]
  polA (INV104_00260): DNA polymerase I [K02335; EC 2.7.7.7]
  ruvA (INV104_01470): Holliday junction DNA helicase RuvA [K03550]
  ruvB (INV104_02180): Holliday junction DNA helicase, subunit B [K03551; EC 5.6.2.4]
  recG (INV104_14450): ATP-dependent DNA helicase [K03655; EC 5.6.2.4]
  INV104_03450: conserved hypothetical protein [K03581; EC 3.1.11.5]
  dnaE (INV104_07630): DNA polymerase III alpha subunit [K02337; EC 2.7.7.7]
  polC (INV104_02320): DNA polymerase III PolC-type [K03763; EC 2.7.7.7]
  dnaN (INV104_00020): DNA polymerase III, beta chain [K02338; EC 2.7.7.7]
  dnaH (INV104_07150): DNA polymerase III subunit gamma/tau [K02343; EC 2.7.7.7]
  INV104_06360: putative DNA polymerase III delta subunit [K02340; EC 2.7.7.7]
  holB (INV104_07990): putative DNA polymerase III, delta' subunit [K02341; EC 2.7.7.7]
  INV104_08540: putative exonuclease [K02342; EC 2.7.7.7]
  priA (INV104_14810): putative primosomal protein N' [K04066; EC 5.6.2.4]
